One subsystem of 100 (emmaatlls/git_repository_emma), a genome-scale metabolic model of an organism or community that the file does not name: 17 reactions and 9 genes.
The model file names no subsystems; reactions are grouped by the subsystem or pathway that their identifiers have in BiGG, VMH, KEGG or MetaCyc, so a group may be only a fragment of its pathway.

reaction | equation | compartment | EC | gene rule | PMID
Ampicilin  transport out via proton antiport TtgABC system  cytoplasmexternal | Ampicillin [cytosol] + H+ [periplasm] → Ampicillin [extracellular space] + H+ [cytosol] | several | - | (DNMBOK_00429 and DNMBOK_00430 and DNMBOK_00431) or (DNMBOK_03759 and DNMBOK_03760 and DNMBOK_03962) | -
Ampicilin  transport out via proton antiport TtgABC system  periplasmexternal | Ampicillin [periplasm] + H+ [periplasm] → Ampicillin [extracellular space] + H+ [cytosol] | several | - | (DNMBOK_00429 and DNMBOK_00430 and DNMBOK_00431) or (DNMBOK_03759 and DNMBOK_03760 and DNMBOK_03962) | -
Chloramphenicol extrusion | Chloramphenicol [cytosol] + H+ [periplasm] → Chloramphenicol [extracellular space] + H+ [cytosol] | several | - | (DNMBOK_00429 and DNMBOK_00430 and DNMBOK_00431) or (DNMBOK_03759 and DNMBOK_03760 and DNMBOK_03962) | -
Formaldehyde extrusion pump | Formaldehyde [cytosol] + H+ [periplasm] → Formaldehyde [extracellular space] + H+ [cytosol] | several | - | DNMBOK_00430 and DNMBOK_03744 | -
Formaldehyde extrusion  pp | Formaldehyde [cytosol] + H+ [periplasm] → Formaldehyde [periplasm] + H+ [cytosol] | several | - | DNMBOK_03320 | -
Indole 3 acetic acid export  periplasm | H+ [periplasm] + Indole 3 acetate [cytosol] → H+ [cytosol] + Indole 3 acetate [periplasm] | several | - | - | -
Indole transport out via proton antiport  cytosolexternal | H+ [periplasm] + Indole [cytosol] → H+ [cytosol] + Indole [extracellular space] | several | - | (DNMBOK_00429 and DNMBOK_00430 and DNMBOK_00431) or (DNMBOK_03759 and DNMBOK_03760 and DNMBOK_03962) | -
Indole transport out via proton antiport  periplasmexternal | H+ [periplasm] + Indole [periplasm] → H+ [cytosol] + Indole [extracellular space] | several | - | (DNMBOK_00429 and DNMBOK_00430 and DNMBOK_00431) or (DNMBOK_03759 and DNMBOK_03760 and DNMBOK_03962) | -
M xylene  transport out via proton antiport  cytosolexternal | H+ [periplasm] + M-Xylene [cytosol] → H+ [cytosol] + M-Xylene [extracellular space] | several | - | (DNMBOK_00429 and DNMBOK_00430 and DNMBOK_00431) or (DNMBOK_03759 and DNMBOK_03760 and DNMBOK_03962) | -
M xylene transport out via proton antiport  periplasmexternal | H+ [periplasm] + M-Xylene [periplasm] → H+ [cytosol] + M-Xylene [extracellular space] | several | - | (DNMBOK_00429 and DNMBOK_00430 and DNMBOK_00431) or (DNMBOK_03759 and DNMBOK_03760 and DNMBOK_03962) | -
P xylene  transport out via proton antiport  cytosolexternal | H+ [periplasm] + P-methyltoluene [cytosol] → H+ [cytosol] + P-methyltoluene [extracellular space] | several | - | (DNMBOK_00429 and DNMBOK_00430 and DNMBOK_00431) or (DNMBOK_03759 and DNMBOK_03760 and DNMBOK_03962) | -
P xylene transport out via proton antiport  periplasmexternal | H+ [periplasm] + P-methyltoluene [periplasm] → H+ [cytosol] + P-methyltoluene [extracellular space] | several | - | (DNMBOK_00429 and DNMBOK_00430 and DNMBOK_00431) or (DNMBOK_03759 and DNMBOK_03760 and DNMBOK_03962) | -
Toluene  transport out via proton antiport  cytosolexternal | H+ [periplasm] + Toluene [cytosol] → H+ [cytosol] + Toluene [extracellular space] | several | - | (DNMBOK_00429 and DNMBOK_00430 and DNMBOK_00431) or (DNMBOK_03759 and DNMBOK_03760 and DNMBOK_03962) | -
Toluene  transport out via proton antiport  cytosolperiplasm | H+ [periplasm] + Toluene [cytosol] → H+ [cytosol] + Toluene [periplasm] | several | - | DNMBOK_03082 | -
Toluene transport out via proton antiport  periplasmexternal | H+ [periplasm] + Toluene [periplasm] → H+ [cytosol] + Toluene [extracellular space] | several | - | (DNMBOK_00429 and DNMBOK_00430 and DNMBOK_00431) or (DNMBOK_03759 and DNMBOK_03760 and DNMBOK_03962) | -
Tetracycline transport via TtgABC  system | H+ [periplasm] + Tetracycline [cytosol] → H+ [cytosol] + Tetracycline [extracellular space] | several | - | (DNMBOK_00429 and DNMBOK_00430 and DNMBOK_00431) or (DNMBOK_03759 and DNMBOK_03760 and DNMBOK_03962) | -
Tetracycline Efflux  MSF | H+ [periplasm] + Tetracycline [cytosol] → H+ [cytosol] + Tetracycline [periplasm] | several | - | DNMBOK_03082 | -

Genes: DNMBOK_00429, DNMBOK_00430, DNMBOK_00431, DNMBOK_03759, DNMBOK_03760, DNMBOK_03962, DNMBOK_03744, DNMBOK_03320, DNMBOK_03082

Subsystem: Transport, solvent extrusion